S50_minglc_871_04-11-2021 (andreas-wagner-uzh/community-assembly-2022): beta-Alanine metabolism
Organism: an organism or community that the file does not name
4 reactions.
The model file names no subsystems; reactions are grouped by the subsystem or pathway that their identifiers have in BiGG, VMH, KEGG or MetaCyc, so a group may be only a fragment of its pathway.

1. 3-Oxopropanoate:NAD+ oxidoreductase (R01604)
   NADH + H+ + Malonate -> H2O + NAD + 3-Oxopropanoate  (cytosol)

2. 3-Oxopropanoate:NAD+ oxidoreductase (decarboxylating, (R00705)
   NAD + CoA + 3-Oxopropanoate -> NADH + CO2 + Acetyl-CoA + H+  (cytosol)

3. Acetyl-CoA:malonate CoA-transferase (R00743)
   Acetyl-CoA + Malonate <-> Acetate + Malonyl-CoA  (cytosol)

4. 3-Oxopropanoate:NADP+ oxidoreductase (R01607)
   NADPH + H+ + Malonate -> H2O + NADP + 3-Oxopropanoate  (cytosol)